A KEGG organism pathway
Organism: Francisella tularensis subsp. tularensis FSC198 (Prokaryotes > Bacteria > other Gammaproteobacteria > Francisella)
Derived from the reference map by orthology, which does not show that the pathway is active here.

[Reaction sequence 1 (genes listed for only part of it)]
1) D-Glucose 1-phosphate => dTDP-glucose. dTTP + D-Glucose 1-phosphate <=> Diphosphate + dTDP-glucose (R02328, EC 2.7.7.24). Catalysed by glucose-1-phosphate thymidylyltransferase: wbtL (FTF1451c).
2) dTDP-glucose => dTDP-4-oxo-6-deoxy-D-glucose. dTDP-glucose <=> dTDP-4-oxo-6-deoxy-D-glucose + H2O (R06513, EC 4.2.1.46). Catalysed by dTDP-glucose 4,6-dehydratase: wbtM (FTF1450c).
3) dTDP-4-oxo-6-deoxy-D-glucose => dTDP-4-dehydro-beta-L-rhamnose. Reaction R06514. No gene is listed for this step.
4) dTDP-4-dehydro-beta-L-rhamnose => dTDP-L-rhamnose. Reaction R02777. No gene is listed for this step.

[Compounds on the reference map, across all species]
D-Glucose 1-phosphate; dTDP-4-dehydro-beta-L-rhamnose; dTDP-glucose; dTDP-6-deoxy-beta-L-talose; dTDP-L-rhamnose; dTDP-4-amino-4,6-dideoxy-D-glucose; dTDP-D-glucuronate; dTDP-3,4-dioxo-2,6-dideoxy-D-glucose; dTDP-D-fucose; dTDP-4-dimethylamino-4,6-dideoxy-5-C-methyl-D-allose; dTDP-4-oxo-5-C-methyl-L-rhamnose; dTDP-4-amino-4,6-dideoxy-5-C-methyl-D-allose; dTDP-4-oxo-6-deoxy-D-glucose; dTDP-3-oxo-6-deoxy-D-glucose; dTDP-3-oxo-4,6-dideoxy-D-glucose; dTDP-3-amino-3,4,6-trideoxy-D-glucose; dTDP-D-desosamine; dTDP-6-deoxy-D-allose; dTDP-3-methyl-4-oxo-2,6-dideoxy-L-allose; dTDP-L-mycarose; Maltol; dTDP-L-megosamine; dTDP-L-olivose; dTDP-L-oleandrose; dTDP-4-oxo-2,6-dideoxy-D-glucose; dTDP-3-amino-3,6-dideoxy-D-glucose; dTDP-4-oxo-6-deoxy-D-allose; dTDP-4-oxo-2,6-dideoxy-L-mannose; dTDP-4-oxo-2,6-dideoxy-D-allose; dTDP-D-mycaminose; dTDP-3-amino-2,3,6-trideoxy-4-keto-D-glucose; dTDP-5-dimethyl-L-lyxose; dTDP-3-oxo-2,6-dideoxy-D-glucose; dTDP-2,6-dideoxy-D-kanosamine; dTDP-D-angolosamine; dTDP-4-oxo-2,3,6-trideoxy-D-glucose; dTDP-4-amino-2,3,4,6-tetradeoxy-D-glucose; dTDP-D-forosamine; dTDP-3-methyl-4-oxo-2,6-dideoxy-D-glucose; dTDP-3-amino-3,6-dideoxy-alpha-D-galactopyranose; dTDP-3-dimethylamino-3,6-dideoxy-alpha-D-galactopyranose; dTDP-3-dehydro-6-deoxy-alpha-D-galactopyranose; dTDP-3-acetamido-3,6-dideoxy-alpha-D-galactopyranose; dTDP-alpha-D-fucofuranose; dTDP-3-O-methyl-4-oxo-2,6-dideoxy-L-mannose; dTDP-3-N,N-dimethylamino-2,3,6-trideoxy-4-keto-D-glucose; dTDP-3-N,N-dimethylamino-4-oxo-2,3,6-trideoxy-L-allose; dTDP-4-hydroxyamino-4,6-dideoxy-alpha-D-glucose; dTDP-4-deoxy-4-thio-alpha-D-digitoxose; dTDP-3-O-methyl-beta-L-rhamnose; dTDP-4-oxo-alpha-D-xylose; dTDP-4-oxo-2-deoxy-alpha-D-pentos-2-ene; dTDP-4-oxo-2-deoxy-beta-L-xylose; dTDP-4-amino-2,4-dideoxy-beta-L-xylose; dTDP-4-methylamino-2,4-dideoxy-beta-L-xylose; dTDP-4-ethylamino-3-O-methyl-2,4-dideoxy-L-threo-pentopyranose; dTDP-3-methyl-4-oxo-alpha-D-ribopyranose; dTDP-madurosamine

The pathway described above: Polyketide sugar unit biosynthesis - Francisella tularensis subsp. tularensis FSC198
KEGG pathway ftf00523
Class: Metabolism > Metabolism of terpenoids and polyketides

[Related pathways]
Amino sugar and nucleotide sugar metabolism; Streptomycin biosynthesis
